Transport, Inner Membrane in an organism or community that the file does not name (part 1 of 2)
Subsystem of SRR9220777.asm1 (Gibbons-Lab/2021_microbiome_course_data), a genome-scale metabolic model of an organism or community that the file does not name. It holds 183 reactions and 93 genes.
The model file names no subsystems; reactions are grouped by the subsystem or pathway that their identifiers have in BiGG, VMH, KEGG or MetaCyc, so a group may be only a fragment of its pathway.

reaction | equation | compartment | EC | gene rule | PMID
1,2 diacylglycerol transport via flipping (periplasm to cytoplasm, n-C14:0) | 1,2-Diacyl-sn-glycerol (ditetradecanoyl, n-C14:0) [periplasm] → 1,2-Diacyl-sn-glycerol (ditetradecanoyl, n-C14:0) [cytosol] | several | - | - | -
1,2 diacylglycerol transport via flipping (periplasm to cytoplasm, n-C14:1) | 1,2-Diacyl-sn-glycerol (ditetradec-7-enoyl, n-C14:1) [periplasm] → 1,2-Diacyl-sn-glycerol (ditetradec-7-enoyl, n-C14:1) [cytosol] | several | - | - | -
1,2 diacylglycerol transport via flipping (periplasm to cytoplasm, n-C16:1) | 1,2-Diacyl-sn-glycerol (dihexadec-9-enoyl, n-C16:1) [periplasm] → 1,2-Diacyl-sn-glycerol (dihexadec-9-enoyl, n-C16:1) [cytosol] | several | - | - | -
1,2 diacylglycerol transport via flipping (periplasm to cytoplasm, n-C18:0) | 1,2-Diacyl-sn-glycerol (dioctadecanoyl, n-C18:0) [periplasm] → 1,2-Diacyl-sn-glycerol (dioctadecanoyl, n-C18:0) [cytosol] | several | - | - | -
1,2 diacylglycerol transport via flipping (periplasm to cytoplasm, n-C18:1) | 1,2-Diacyl-sn-glycerol (dioctadec-11-enoyl, n-C18:1) [periplasm] → 1,2-Diacyl-sn-glycerol (dioctadec-11-enoyl, n-C18:1) [cytosol] | several | - | - | -
2-Acyl-sn-glycero-3-phosphoethanolamine (n-C12:0) transporter via facilitated diffusion (periplasm) | 2-Acyl-sn-glycero-3-phosphoethanolamine (n-C12:0) [periplasm] → 2-Acyl-sn-glycero-3-phosphoethanolamine (n-C12:0) [cytosol] | several | - | - | -
2-Acyl-sn-glycero-3-phosphoethanolamine (n-C14:0) transporter via facilitated diffusion (periplasm) | 2-Acyl-sn-glycero-3-phosphoethanolamine (n-C14:0) [periplasm] → 2-Acyl-sn-glycero-3-phosphoethanolamine (n-C14:0) [cytosol] | several | - | - | -
2-Acyl-sn-glycero-3-phosphoethanolamine (n-C14:1) transporter via facilitated diffusion (periplasm) | 2-Acyl-sn-glycero-3-phosphoethanolamine (n-C14:1) [periplasm] → 2-Acyl-sn-glycero-3-phosphoethanolamine (n-C14:1) [cytosol] | several | - | - | -
2-Acyl-sn-glycero-3-phosphoethanolamine (n-C16:0) transporter via facilitated diffusion (periplasm) | 2-Acyl-sn-glycero-3-phosphoethanolamine (n-C16:0) [periplasm] → 2-Acyl-sn-glycero-3-phosphoethanolamine (n-C16:0) [cytosol] | several | - | - | -
2-Acyl-sn-glycero-3-phosphoethanolamine (n-C16:1) transporter via facilitated diffusion (periplasm) | 2-Acyl-sn-glycero-3-phosphoethanolamine (n-C16:1) [periplasm] → 2-Acyl-sn-glycero-3-phosphoethanolamine (n-C16:1) [cytosol] | several | - | - | -
2-Acyl-sn-glycero-3-phosphoethanolamine (n-C18:0) transporter via facilitated diffusion (periplasm) | 2-Acyl-sn-glycero-3-phosphoethanolamine (n-C18:0) [periplasm] → 2-Acyl-sn-glycero-3-phosphoethanolamine (n-C18:0) [cytosol] | several | - | - | -
2-Acyl-sn-glycero-3-phosphoethanolamine (n-C18:1) transporter via facilitated diffusion (periplasm) | 2-Acyl-sn-glycero-3-phosphoethanolamine (n-C18:1) [periplasm] → 2-Acyl-sn-glycero-3-phosphoethanolamine (n-C18:1) [cytosol] | several | - | - | -
2-Acyl-sn-glycero-3-phosphoglycerol (n-C12:0) transporter via facilitated diffusion (periplasm) | 2-Acyl-sn-glycero-3-phosphoglycerol (n-C12:0) [periplasm] → 2-Acyl-sn-glycero-3-phosphoglycerol (n-C12:0) [cytosol] | several | - | - | -
2-Acyl-sn-glycero-3-phosphoglycerol (n-C14:0) transporter via facilitated diffusion (periplasm) | 2-Acyl-sn-glycero-3-phosphoglycerol (n-C14:0) [periplasm] → 2-Acyl-sn-glycero-3-phosphoglycerol (n-C14:0) [cytosol] | several | - | - | -
2-Acyl-sn-glycero-3-phosphoglycerol (n-C14:1) transporter via facilitated diffusion (periplasm) | 2-Acyl-sn-glycero-3-phosphoglycerol (n-C14:1) [periplasm] → 2-Acyl-sn-glycero-3-phosphoglycerol (n-C14:1) [cytosol] | several | - | - | -
2-Acyl-sn-glycero-3-phosphoglycerol (n-C16:0) transporter via facilitated diffusion (periplasm) | 2-Acyl-sn-glycero-3-phosphoglycerol (n-C16:0) [periplasm] → 2-Acyl-sn-glycero-3-phosphoglycerol (n-C16:0) [cytosol] | several | - | - | -
2-Acyl-sn-glycero-3-phosphoglycerol (n-C16:1) transporter via facilitated diffusion (periplasm) | 2-Acyl-sn-glycero-3-phosphoglycerol (n-C16:1) [periplasm] → 2-Acyl-sn-glycero-3-phosphoglycerol (n-C16:1) [cytosol] | several | - | - | -
2-Acyl-sn-glycero-3-phosphoglycerol (n-C18:0) transporter via facilitated diffusion (periplasm) | 2-Acyl-sn-glycero-3-phosphoglycerol (n-C18:0) [periplasm] → 2-Acyl-sn-glycero-3-phosphoglycerol (n-C18:0) [cytosol] | several | - | - | -
2-Acyl-sn-glycero-3-phosphoglycerol (n-C18:1) transporter via facilitated diffusion (periplasm) | 2-Acyl-sn-glycero-3-phosphoglycerol (n-C18:1) [periplasm] → 2-Acyl-sn-glycero-3-phosphoglycerol (n-C18:1) [cytosol] | several | - | - | -
5-Dehydro-D-gluconate transport via proton symport, reversible (periplasm) | 5-Dehydro-D-gluconate [periplasm] + H+ [periplasm] → 5-Dehydro-D-gluconate [cytosol] + H+ [cytosol] | several | - | k141_21_270 | -
N-Acetyl-D-glucosamine transport via PEP:Pyr PTS  (periplasm) | N-Acetyl-D-glucosamine [periplasm] + Phosphoenolpyruvate [cytosol] → N-Acetyl-D-glucosamine 6-phosphate [cytosol] + Pyruvate [cytosol] | several | - | k141_21_103 or k141_21_297 or (k141_21_103 and k141_21_297) | -
Adenine transport via proton symport (reversible) (periplasm) | Adenine [periplasm] + H+ [periplasm] → Adenine [cytosol] + H+ [cytosol] | several | - | k141_15_279 or k141_21_184 | -
Adenosine transport in via proton symport (periplasm) | Adenosine [periplasm] + H+ [periplasm] → Adenosine [cytosol] + H+ [cytosol] | several | - | - | -
2-oxoglutarate reversible transport via symport (periplasm) | 2-Oxoglutarate [periplasm] + H+ [periplasm] → 2-Oxoglutarate [cytosol] + H+ [cytosol] | several | - | k141_15_424 | -
D-alanyl-D-alanine (DalaDala) transport via ABC system (periplasm) | D-Alanyl-D-alanine [periplasm] + ATP [cytosol] + H2O [cytosol] → ADP [cytosol] + D-Alanyl-D-alanine [cytosol] + H+ [cytosol] + Phosphate [cytosol] | several | - | (k141_14_41 and k141_15_527 and k141_15_528) or (k141_14_38 and k141_14_39 and k141_14_42 and k141_14_70) or (k141_14_38 and k141_14_39 and k141_14_70 and k141_15_527) or (k141_11_98 and k141_14_38 and k141_14_39 and k141_14_70 and k141_15_527) or (k141_14_38 and k141_14_39 and k141_14_42 and k141_14_68 and k141_14_70) or (k141_14_38 and k141_14_39 and k141_14_42 and k141_14_70 and k141_15_527) or (k141_14_38 and k141_14_42 and k141_14_68 and k141_14_70 and k141_15_528) | -
L-alanine transport via ABC system (periplasm) | L-Alanine [periplasm] + ATP [cytosol] + H2O [cytosol] → ADP [cytosol] + L-Alanine [cytosol] + H+ [cytosol] + Phosphate [cytosol] | several | - | k141_21_18 and k141_21_19 and k141_21_20 and k141_21_21 | -
L-alanine transport in via proton symport (periplasm) | L-Alanine [periplasm] + H+ [periplasm] → L-Alanine [cytosol] + H+ [cytosol] | several | - | k141_20_86 | -
L-aspartate transport via ABC system (periplasm) | L-Aspartate [periplasm] + ATP [cytosol] + H2O [cytosol] → ADP [cytosol] + L-Aspartate [cytosol] + H+ [cytosol] + Phosphate [cytosol] | several | 3.6.3.21 | (k141_15_414 and k141_15_416) or (k141_15_416 and k141_15_512) or (k141_15_416 and k141_15_511 and k141_1_5) | -
Beta-alanine transport in via proton symport (periplasm) | Beta-Alanine [periplasm] + H+ [periplasm] → Beta-Alanine [cytosol] + H+ [cytosol] | several | - | k141_20_86 | -
Benzyl alcohol transport in via proton symport (periplasm) | Benzyl alcohol [periplasm] + H+ [periplasm] → Benzyl alcohol [cytosol] + H+ [cytosol] | several | - | - | -
Calcium transport via ABC system (periplasm) | ATP [cytosol] + Calcium [periplasm] + H2O [cytosol] → ADP [cytosol] + Calcium [cytosol] + H+ [cytosol] + Phosphate [cytosol] | several | 3.6.3.8 | k141_13_2 or k141_14_32 | -
L-Cysteinylglycine (Cys-Gly) transport via ABC system (periplasm) | ATP [cytosol] + Cys Gly [periplasm] + H2O [cytosol] → ADP [cytosol] + Cys Gly [cytosol] + H+ [cytosol] + Phosphate [cytosol] | several | - | (k141_14_38 and k141_14_39 and k141_14_42 and k141_14_70) or (k141_14_38 and k141_14_39 and k141_14_70 and k141_15_527) or (k141_11_98 and k141_14_38 and k141_14_39 and k141_14_70 and k141_15_527) or (k141_14_38 and k141_14_39 and k141_14_42 and k141_14_68 and k141_14_70) or (k141_14_38 and k141_14_39 and k141_14_42 and k141_14_70 and k141_15_527) or (k141_14_38 and k141_14_42 and k141_14_68 and k141_14_70 and k141_15_528) | -
Choline transport via ABC system (periplasm) | ATP [cytosol] + Choline [periplasm] + H2O [cytosol] → ADP [cytosol] + Choline [cytosol] + H+ [cytosol] + Phosphate [cytosol] | several | - | k141_15_209 or k141_21_3 | -
Citrate proton symport periplasm | Citrate [periplasm] + H+ [periplasm] → Citrate [cytosol] + H+ [cytosol] | several | - | k141_15_424 | -
CO2 transporter via diffusion (periplasm) | CO2 [periplasm] ⇌ CO2 [cytosol] | several | - | none (spontaneous) | -
Crotonobetaine transport via ABC system (periplasm) | ATP [cytosol] + Crotonobetaine [periplasm] + H2O [cytosol] → ADP [cytosol] + Crotonobetaine [cytosol] + H+ [cytosol] + Phosphate [cytosol] | several | - | k141_12_68 or k141_15_506 or (k141_12_68 and k141_17_10) | -
Cronobetaine outward transport (H+ antiport) | Crotonobetaine [periplasm] + H+ [periplasm] ⇌ Crotonobetaine [cytosol] + H+ [cytosol] | several | - | k141_15_424 | -
Copper transport via ABC system (periplasm) | ATP [cytosol] + Copper [periplasm] + H2O [cytosol] → ADP [cytosol] + Copper [cytosol] + H+ [cytosol] + Phosphate [cytosol] | several | 3.6.3.4 | k141_15_313 or k141_18_7 | -
Cytidine transport in via proton symport (periplasm) | Cytidine [periplasm] + H+ [periplasm] → Cytidine [cytosol] + H+ [cytosol] | several | - | - | -
Co transport via diffusion (periplasm to cytosol) | Carbon monoxide [periplasm] ⇌ Carbon monoxide [cytosol] | several | - | none (spontaneous) | -
D-alanine transport via ABC peptide transporter | D-Alanine [periplasm] + ATP [cytosol] + H2O [cytosol] → ADP [cytosol] + D-Alanine [cytosol] + H+ [cytosol] + Phosphate [cytosol] | several | - | k141_21_18 and k141_21_19 and k141_21_20 and k141_21_21 | -
D-alanine transport in via proton symport (periplasm) | D-Alanine [periplasm] + H+ [periplasm] → D-Alanine [cytosol] + H+ [cytosol] | several | - | k141_20_86 | -
D-serine transport in via proton symport (periplasm) | H+ [periplasm] + D-Serine [periplasm] → H+ [cytosol] + D-Serine [cytosol] | several | - | k141_20_86 | -
Ethanolamine transport in via proton symport | Ethanolamine [periplasm] + H+ [periplasm] → Ethanolamine [cytosol] + H+ [cytosol] | several | - | k141_15_519 | -
Formaldehyde transport via diffusion (periplasm) | Formaldehyde [periplasm] ⇌ Formaldehyde [cytosol] | several | - | none (spontaneous) | -
Enterochelin transport2 via ABC system periplasm | ATP [cytosol] + Enterochelin [cytosol] + H2O [cytosol] → ADP [cytosol] + Enterochelin [periplasm] + H+ [cytosol] + Phosphate [cytosol] | several | - | k141_17_66 | -
Fructose transport via PEP:Pyr PTS (f6p generating) (periplasm) | D-Fructose [periplasm] + Phosphoenolpyruvate [cytosol] → D-Fructose 6-phosphate [cytosol] + Pyruvate [cytosol] | several | - | k141_21_297 | -
D-fructose transport via PEP:Pyr PTS (periplasm) | D-Fructose [periplasm] + Phosphoenolpyruvate [cytosol] → D-Fructose 1-phosphate [cytosol] + Pyruvate [cytosol] | several | - | k141_21_297 | -
Sn-glycerol-3-phosphocholine transport via ABC system (periplasm) | ATP [cytosol] + Sn-Glycero-3-phosphocholine [periplasm] + H2O [cytosol] → ADP [cytosol] + Sn-Glycero-3-phosphocholine [cytosol] + H+ [cytosol] + Phosphate [cytosol] | several | - | (k141_13_11 and k141_17_40 and k141_20_172) or (k141_13_11 and k141_18_63 and k141_20_172) or (k141_13_11 and k141_20_172 and k141_22_7) | -
Sn-glycerol-3-phosphoethanolamine transport via ABC system (periplasm) | ATP [cytosol] + Sn-Glycero-3-phosphoethanolamine [periplasm] + H2O [cytosol] → ADP [cytosol] + Sn-Glycero-3-phosphoethanolamine [cytosol] + H+ [cytosol] + Phosphate [cytosol] | several | - | (k141_13_11 and k141_17_40 and k141_20_172) or (k141_13_11 and k141_18_63 and k141_20_172) or (k141_13_11 and k141_20_172 and k141_22_7) | -
Sn-glycerol-3-phosphoglycerol transport via ABC system (periplasm) | ATP [cytosol] + Glycerophosphoglycerol [periplasm] + H2O [cytosol] → ADP [cytosol] + Glycerophosphoglycerol [cytosol] + H+ [cytosol] + Phosphate [cytosol] | several | - | (k141_13_11 and k141_17_40 and k141_20_172) or (k141_13_11 and k141_18_63 and k141_20_172) or (k141_13_11 and k141_20_172 and k141_22_7) | -
Sn-glycerol-3-phosphoethanolamine transport via ABC system (periplasm) | ATP [cytosol] + Sn-Glycero-3-phospho-1-inositol [periplasm] + H2O [cytosol] → ADP [cytosol] + Sn-Glycero-3-phospho-1-inositol [cytosol] + H+ [cytosol] + Phosphate [cytosol] | several | - | (k141_13_11 and k141_17_40 and k141_20_172) or (k141_13_11 and k141_18_63 and k141_20_172) or (k141_13_11 and k141_20_172 and k141_22_7) | -
D-galactose transport via ABC system (periplasm) | ATP [cytosol] + D-Galactose [periplasm] + H2O [cytosol] → ADP [cytosol] + D-Galactose [cytosol] + H+ [cytosol] + Phosphate [cytosol] | several | 3.6.3.17 | k141_15_405 or (k141_15_403 and k141_15_404 and k141_15_406) or (k141_15_403 and k141_15_404 and k141_15_405 and k141_15_406) | -
D-gluconate transport via proton symport, reversible (periplasm) | D-Gluconate [periplasm] + H+ [periplasm] → D-Gluconate [cytosol] + H+ [cytosol] | several | - | k141_21_270 | -
D-glucose transport via ABC system (periplasm) | ATP [cytosol] + D-Glucose [periplasm] + H2O [cytosol] → ADP [cytosol] + D-Glucose [cytosol] + H+ [cytosol] + Phosphate [cytosol] | several | 3.6.3.17 | k141_15_405 or (k141_13_11 and k141_17_41 and k141_17_48 and k141_21_34) | -
D-glucose transport via PEP:Pyr PTS (periplasm) | D-Glucose [periplasm] + Phosphoenolpyruvate [cytosol] → D-Glucose 6-phosphate [cytosol] + Pyruvate [cytosol] | several | - | k141_21_297 | -
L-glutamine transport via ABC system (periplasm) | ATP [cytosol] + L-Glutamine [periplasm] + H2O [cytosol] → ADP [cytosol] + L-Glutamine [cytosol] + H+ [cytosol] + Phosphate [cytosol] | several | 3.6.3.21 | (k141_15_416 and k141_15_418) or (k141_15_417 and k141_15_418) or (k141_15_418 and k141_1_6) | -
Glutarate reversible transport via symport  periplasm | Glutarate [periplasm] + H+ [periplasm] → Glutarate [cytosol] + H+ [cytosol] | several | - | k141_15_424 | -
L-glutamate transport via ABC system (periplasm) | ATP [cytosol] + L-Glutamate [periplasm] + H2O [cytosol] → ADP [cytosol] + L-Glutamate [cytosol] + H+ [cytosol] + Phosphate [cytosol] | several | 3.6.3.21 | (k141_15_414 and k141_15_416) or (k141_15_416 and k141_15_512) or (k141_15_416 and k141_15_511 and k141_1_5) | -
Sn-Glycerol 3-phosphate transport via ABC system (periplasm) | ATP [cytosol] + Glycerol 3-phosphate [periplasm] + H2O [cytosol] → ADP [cytosol] + Glycerol 3-phosphate [cytosol] + H+ [cytosol] + Phosphate [cytosol] | several | 3.6.3.20 | (k141_13_11 and k141_17_40 and k141_20_172) or (k141_13_11 and k141_18_63 and k141_20_172) or (k141_13_11 and k141_20_172 and k141_22_7) | -
Glycerol transport via channel (periplasm) | Glycerol [cytosol] ⇌ Glycerol [periplasm] | several | - | k141_11_122 (can also be spontaneous) | -
Guanosine transport in via proton symport (periplasm) | Guanosine [periplasm] + H+ [periplasm] → Guanosine [cytosol] + H+ [cytosol] | several | - | - | -
Guanine transport in via proton symport (periplasm) | Guanine [periplasm] + H+ [periplasm] → Guanine [cytosol] + H+ [cytosol] | several | - | k141_15_279 or k141_21_184 | -
Guanine transport via diffusion (periplasm) | Guanine [periplasm] ⇌ Guanine [cytosol] | several | - | k141_21_184 | -
H2O transport via diffusion (periplasm) | H2O [periplasm] ⇌ H2O [cytosol] | several | - | k141_11_122 (can also be spontaneous) | -
Hydrogen transport diffusion (periplasm) | Hydrogen [periplasm] ⇌ Hydrogen [cytosol] | several | - | none (spontaneous) | -
Mercury  Hg2  transport via diffusion  periplasm to cytoplasm | Mercury charged 2 [periplasm] → Mercury charged 2 [cytosol] | several | - | - | -
L-histidine transport via ABC system (periplasm) | ATP [cytosol] + H2O [cytosol] + L-Histidine [periplasm] → ADP [cytosol] + H+ [cytosol] + L-Histidine [cytosol] + Phosphate [cytosol] | several | 3.6.3.21 | k141_15_360 or (k141_15_413 and k141_15_415) or (k141_15_413 and k141_1_6) or (k141_15_300 and k141_15_413 and k141_1_6) or (k141_15_416 and k141_15_511 and k141_1_5) or (k141_21_18 and k141_21_19 and k141_21_20 and k141_21_21) | -
L-histidine reversible transport via proton symport (periplasm) | H+ [periplasm] + L-Histidine [periplasm] → H+ [cytosol] + L-Histidine [cytosol] | several | - | k141_20_78 | -
Hypoxanthine transport in via proton symport (periplasm) | H+ [periplasm] + Hypoxanthine [periplasm] → H+ [cytosol] + Hypoxanthine [cytosol] | several | - | k141_21_184 | -
Hypoxanthine transport (periplasm) | Hypoxanthine [periplasm] ⇌ Hypoxanthine [cytosol] | several | - | k141_21_184 | -
L-isoleucine transport via ABC system (periplasm) | ATP [cytosol] + H2O [cytosol] + L-Isoleucine [periplasm] → ADP [cytosol] + H+ [cytosol] + L-Isoleucine [cytosol] + Phosphate [cytosol] | several | - | (k141_15_416 and k141_15_511 and k141_1_5) or (k141_21_18 and k141_21_19 and k141_21_20 and k141_21_21) | -
L-leucine transport via ABC system (periplasm) | ATP [cytosol] + H2O [cytosol] + L-Leucine [periplasm] → ADP [cytosol] + H+ [cytosol] + L-Leucine [cytosol] + Phosphate [cytosol] | several | - | (k141_15_416 and k141_15_511 and k141_1_5) or (k141_21_18 and k141_21_19 and k141_21_20 and k141_21_21) | -
Maltohexaose transport via ABC system (periplasm) | ATP [cytosol] + H2O [cytosol] + Maltohexaose [periplasm] → ADP [cytosol] + H+ [cytosol] + Maltohexaose [cytosol] + Phosphate [cytosol] | several | - | k141_13_11 and k141_17_61 | -
Methanol reversible transport via diffusion (periplasm) | Methanol [periplasm] ⇌ Methanol [cytosol] | several | - | none (spontaneous) | -
D-methionine transport via ABC system (periplasm) | ATP [cytosol] + H2O [cytosol] + D-Methionine [periplasm] → ADP [cytosol] + H+ [cytosol] + D-Methionine [cytosol] + Phosphate [cytosol] | several | - | (k141_12_109 and k141_15_506) or (k141_12_107 and k141_12_109 and k141_15_506) | -
L-methionine transport via ABC system (periplasm) | ATP [cytosol] + H2O [cytosol] + L-Methionine [periplasm] → ADP [cytosol] + H+ [cytosol] + L-Methionine [cytosol] + Phosphate [cytosol] | several | - | (k141_12_109 and k141_15_506) or (k141_12_107 and k141_12_109 and k141_15_506) or (k141_15_416 and k141_15_511 and k141_1_5) | -
S-methylmethionine permease (periplasm) | H+ [periplasm] + S-Methyl-L-methionine [periplasm] → H+ [cytosol] + S-Methyl-L-methionine [cytosol] | several | - | k141_11_11 | -
Manganese (Mn+2) transport in via proton symport (periplasm) | H+ [periplasm] + Manganese [periplasm] → H+ [cytosol] + Manganese [cytosol] | several | - | k141_12_22 or k141_18_109 | -
Ornithine transport via ABC system (periplasm) | ATP [cytosol] + H2O [cytosol] + Ornithine [periplasm] → ADP [cytosol] + H+ [cytosol] + Ornithine [cytosol] + Phosphate [cytosol] | several | 3.6.3.21 | k141_15_360 or k141_15_413 or (k141_15_413 and k141_1_6) or (k141_1_5 and k141_1_6) or (k141_15_300 and k141_15_413 and k141_1_6) or (k141_15_413 and k141_1_4 and k141_1_6) or (k141_15_300 and k141_15_413 and k141_15_417 and k141_15_509) | -
Phosphatidate transport via ABC system (n-C12:0, periplasm) | ATP [cytosol] + H2O [cytosol] + 1,2-didodecanoyl-sn-glycerol 3-phosphate [cytosol] → ADP [cytosol] + H+ [cytosol] + 1,2-didodecanoyl-sn-glycerol 3-phosphate [periplasm] + Phosphate [cytosol] | several | - | k141_17_66 or k141_17_67 | -
Phosphatidate transport via ABC system (n-C14:0, periplasm) | ATP [cytosol] + H2O [cytosol] + 1,2-ditetradecanoyl-sn-glycerol 3-phosphate [cytosol] → ADP [cytosol] + H+ [cytosol] + 1,2-ditetradecanoyl-sn-glycerol 3-phosphate [periplasm] + Phosphate [cytosol] | several | - | k141_17_66 or k141_17_67 | -
Phosphatidate transport via ABC system (n-C14:1, periplasm) | ATP [cytosol] + H2O [cytosol] + 1,2-ditetradec-7-enoyl-sn-glycerol 3-phosphate [cytosol] → ADP [cytosol] + H+ [cytosol] + 1,2-ditetradec-7-enoyl-sn-glycerol 3-phosphate [periplasm] + Phosphate [cytosol] | several | - | k141_17_66 or k141_17_67 | -
Phosphatidate transport via ABC system (n-C16:1, periplasm) | ATP [cytosol] + H2O [cytosol] + 1,2-dihexadec-9-enoyl-sn-glycerol 3-phosphate [cytosol] → ADP [cytosol] + H+ [cytosol] + 1,2-dihexadec-9-enoyl-sn-glycerol 3-phosphate [periplasm] + Phosphate [cytosol] | several | - | k141_17_66 or k141_17_67 | -
Phosphatidate transport via ABC system (n-C18:0, periplasm) | ATP [cytosol] + H2O [cytosol] + 1,2-dioctadecanoyl-sn-glycerol 3-phosphate [cytosol] → ADP [cytosol] + H+ [cytosol] + 1,2-dioctadecanoyl-sn-glycerol 3-phosphate [periplasm] + Phosphate [cytosol] | several | - | k141_17_66 or k141_17_67 | -
Phosphatidate transport via ABC system (n-C18:1, periplasm) | ATP [cytosol] + H2O [cytosol] + 1,2-dioctadec-11-enoyl-sn-glycerol 3-phosphate [cytosol] → ADP [cytosol] + H+ [cytosol] + 1,2-dioctadec-11-enoyl-sn-glycerol 3-phosphate [periplasm] + Phosphate [cytosol] | several | - | k141_17_66 or k141_17_67 | -
Phosphatidylethanolamine transport via ABC system (n-C12:0, periplasm) | ATP [cytosol] + H2O [cytosol] + Phosphatidylethanolamine (didodecanoyl, n-C12:0) [cytosol] → ADP [cytosol] + H+ [cytosol] + Phosphatidylethanolamine (didodecanoyl, n-C12:0) [periplasm] + Phosphate [cytosol] | several | - | k141_17_66 or k141_17_67 | -
Phosphatidylethanolamine transport via ABC system (n-C14:0, periplasm) | ATP [cytosol] + H2O [cytosol] + Phosphatidylethanolamine (ditetradecanoyl, n-C14:0) [cytosol] → ADP [cytosol] + H+ [cytosol] + Phosphatidylethanolamine (ditetradecanoyl, n-C14:0) [periplasm] + Phosphate [cytosol] | several | - | k141_17_66 or k141_17_67 | -